AGORA2 Blautia torques ERR1203966: Peptide metabolism
Organism: Blautia torques ERR1203966
18 reactions and 2 genes.

reaction | equation | compartment | EC | gene rule | PMID
Hydrolysis of L-alanyl-L-aspartate | L-alanyl-L-aspartate + Water <-> L-alanine + L-aspartate | cytosol | 3.4.11.23 | ERR1203966.contigs.RAST.CDS.20 or ERR1203966.contigs.RAST.CDS.287 | -
Hydrolysis of L-alanyl-L-glutamine | L-alanyl-L-glutamine + Water <-> L-alanine + L-glutamine | cytosol | 3.4.11.23 | ERR1203966.contigs.RAST.CDS.20 or ERR1203966.contigs.RAST.CDS.287 | -
Hydrolysis of L-alanyl-L-glutamate | L-alanyl-L-glutamate + Water <-> L-alanine + L-glutamate | cytosol | 3.4.11.23 | ERR1203966.contigs.RAST.CDS.20 or ERR1203966.contigs.RAST.CDS.287 | -
Hydrolysis of L-alanylglycine | L-alanylglycine + Water <-> L-alanine + Glycine | cytosol | 3.4.11.23 | ERR1203966.contigs.RAST.CDS.20 or ERR1203966.contigs.RAST.CDS.287 | -
Hydrolysis of L-alanyl-L-histidine | L-alanyl-L-histidine + Water <-> L-alanine + L-histidine | cytosol | 3.4.11.23 | ERR1203966.contigs.RAST.CDS.20 or ERR1203966.contigs.RAST.CDS.287 | -
Hydrolysis of L-alanyl-L-leucine | L-alanyl-L-leucine + Water <-> L-alanine + L-leucine | cytosol | 3.4.11.23 | ERR1203966.contigs.RAST.CDS.20 or ERR1203966.contigs.RAST.CDS.287 | -
Hydrolysis of L-alanyl-L-threonine | L-alanyl-L-threonine + Water <-> L-alanine + L-threonine | cytosol | 3.4.11.23 | ERR1203966.contigs.RAST.CDS.20 or ERR1203966.contigs.RAST.CDS.287 | -
Hydrolysis of L-methionyl-L-alanine | Water + L-methionyl-L-alanine <-> L-alanine + L-methionine | cytosol | 3.4.11.23 | ERR1203966.contigs.RAST.CDS.20 or ERR1203966.contigs.RAST.CDS.287 | -
Hydrolysis of Glycyl-L-methionine | Glycyl-L-methionine + Water <-> Glycine + L-methionine | cytosol | 3.4.11.23 | ERR1203966.contigs.RAST.CDS.20 or ERR1203966.contigs.RAST.CDS.287 | -
Hydrolysis of Glycyl-L-asparagine | Glycyl-L-asparagine + Water <-> L-asparagine + Glycine | cytosol | 3.4.11.23 | ERR1203966.contigs.RAST.CDS.20 or ERR1203966.contigs.RAST.CDS.287 | -
Hydrolysis of Glycyl-L-aspartate | Glycyl-L-aspartate + Water <-> L-aspartate + Glycine | cytosol | 3.4.11.23 | ERR1203966.contigs.RAST.CDS.20 or ERR1203966.contigs.RAST.CDS.287 | -
Hydrolysis of Glycyl-L-glutamine | Glycyl-L-glutamine + Water <-> L-glutamine + Glycine | cytosol | 3.4.11.23 | ERR1203966.contigs.RAST.CDS.20 or ERR1203966.contigs.RAST.CDS.287 | -
Hydrolysis of Glycyl-L-glutamate | Glycyl-L-glutamate + Water <-> L-glutamate + Glycine | cytosol | 3.4.11.23 | ERR1203966.contigs.RAST.CDS.20 or ERR1203966.contigs.RAST.CDS.287 | -
Hydrolysis of Glycylleucine | Glycylleucine + Water <-> Glycine + L-leucine | cytosol | 3.4.11.2 | ERR1203966.contigs.RAST.CDS.20 or ERR1203966.contigs.RAST.CDS.287 | -
Hydrolysis of Glycylphenylalanine | Glycylphenylalanine + Water <-> Glycine + L-phenylalanine | cytosol | 3.4.11.2 | ERR1203966.contigs.RAST.CDS.20 or ERR1203966.contigs.RAST.CDS.287 | -
Hydrolysis of Prolylglycine | Glycylproline + Water <-> Glycine + L-proline | cytosol | 3.4.13.18 | ERR1203966.contigs.RAST.CDS.20 or ERR1203966.contigs.RAST.CDS.287 | -
Hydrolysis of Glycyl-L-tyrosine | Glycyl-L-tyrosine + Water <-> Glycine + L-tyrosine | cytosol | 3.4.11.23 | ERR1203966.contigs.RAST.CDS.20 or ERR1203966.contigs.RAST.CDS.287 | -
Gly-Cys aminopeptidase | Gly-Cys + Water -> L-cysteine + Glycine | cytosol | - | ERR1203966.contigs.RAST.CDS.20 or ERR1203966.contigs.RAST.CDS.287 | -

Genes: ERR1203966.contigs.RAST.CDS.20, ERR1203966.contigs.RAST.CDS.287